Triacylglycerol Metabolism TG(12:0/12:0/18:1(9Z)) (SMP0006763, PW007621)

Organism: Saccharomyces cerevisiae
Category: Metabolite Pathway / Metabolic

Description:
A triglyceride (TG, triacylglycerol, TAG, or triacylglyceride) is an ester derived from glycerol and three fatty acids. The biosynthesis of triacylglycerol is localized to the endoplasmic reticulum membrane and starts with glycerol 3-phosphate reacting with acyl-CoA through a glycerol-3-phosphate O-acyltransferase resulting in the release of lysophosphatidic acid (LPA). This, in turn, reacts with an acyl-CoA through a lipase complex resulting in the release of CoA and phosphatidic acid. Phosphatidic acid reacts with water through a phosphatidic acid phosphohydrolase 1 resulting in the release of a phosphate and a diacylglycerol. This reaction can be reversed through a CTP-dependent diacylglycerol kinase. The diacylglycerol reacts in the endoplasmic reticulum with an acyl-CoA through a diacylglycerol O-acyltransferase resulting in the release of coenzyme A and a triacylglycerol. Triacylglycerol metabolism begins with a reaction with water through lipase resulting in the release of a fatty acid, hydrogen ion, and a diacylglycerol. Diacylglycerol then reacts with a lipase 3 resulting in the release of a fatty acid and a monoacylglycerol. Monoacylglycerol reacts with monoglyceride lipase resulting in the release of a fatty acid in glycerol.

Proteins:
Lipase 3 (TGL3, P40308); Lipase 2 (TGL2, P54857); Lipase 5 (TGL5, Q12043); Lipase 4 (TGL4, P36165); Diacylglycerol O-acyltransferase 1 (DGA1, Q08650); Sterol esterase TGL1 (TGL1, P34163); Monoglyceride lipase (YJU3, P28321); Glycerol-3-phosphate O-acyltransferase 2 (GPT2, P36148); Glycerol-3-phosphate O-acyltransferase 1 (SCT1, P32784); acyl-CoA:lyso-phospholipid acyltransferase (ALE1, Q08548); Probable 1-acyl-sn-glycerol-3-phosphate acyltransferase (SLC1, P33333); Lysophosphatidic acid:oleoyl-CoA acyltransferase 1 (LOA1, Q06508); glycerol-3-phosphate O-acyltransferase / dihydroxyacetone phosphate acyltransferase (GPT2, P36148); CTP-dependent diacylglycerol kinase 1 (DGK1, Q12382); Phosphatidic acid phosphohydrolase 1 (PAH1, P32567)

Metabolites:
CDP; Coenzyme A; Cytidine triphosphate; DG(12:0/18:1(9Z)/0:0); Fatty Acid; Glycerol; Glycerol 3-phosphate; Hydrogen Ion; LPA(12:0/0:0); MG(12:0/0:0/0:0); PA(12:0/18:1(9Z)); Palmitic acid; Phosphate; TG(12:0/12:0/18:1(9Z)); Water; long-chain fatty acyl-CoA

Steps:
1. long-chain fatty acyl-CoA + Glycerol 3-phosphate => Coenzyme A + LPA(12:0/0:0); enzyme: glycerol-3-phosphate O-acyltransferase / dihydroxyacetone phosphate acyltransferase (GPT2); EC 2.3.1.15,2.3.1.42
2. long-chain fatty acyl-CoA + LPA(12:0/0:0) => Coenzyme A + PA(12:0/18:1(9Z)); enzyme: oleoyl-CoA: lysophosphatidate acyltransferase (LOA1, ALE1, TGL4, SLC1, TGL5); EC 2.3.1.23,2.3.1.51
3. PA(12:0/18:1(9Z)) + Water => DG(12:0/18:1(9Z)/0:0) + Phosphate; enzyme: Phosphatidic acid phosphohydrolase 1 (PAH1); EC 3.1.3.4
4. DG(12:0/18:1(9Z)/0:0) + Cytidine triphosphate => PA(12:0/18:1(9Z)) + CDP + Hydrogen Ion; enzyme: CTP-dependent diacylglycerol kinase 1 (DGK1); EC 2.7.1.174
5. DG(12:0/18:1(9Z)/0:0) + long-chain fatty acyl-CoA => Coenzyme A + TG(12:0/12:0/18:1(9Z)); enzyme: Diacylglycerol O-acyltransferase 1 (DGA1); EC 2.3.1.20,2.3.1.22
6. Water + TG(12:0/12:0/18:1(9Z)) => DG(12:0/18:1(9Z)/0:0) + Hydrogen Ion + Fatty Acid; enzyme: triacylglycerol lipase complex (TGL3, TGL4, TGL5, TGL1, TGL2); EC 3.1.1.13
7. Water + DG(12:0/18:1(9Z)/0:0) => Palmitic acid + Hydrogen Ion + MG(12:0/0:0/0:0); enzyme: Lipase 3 (TGL3); EC 3.1.1.3
8. Water + MG(12:0/0:0/0:0) => Glycerol + Palmitic acid + Hydrogen Ion; enzyme: Monoglyceride lipase (YJU3); EC 3.1.1.23
9. DG(12:0/18:1(9Z)/0:0) + MG(12:0/0:0/0:0) => TG(12:0/12:0/18:1(9Z))
10. long-chain fatty acyl-CoA + Glycerol 3-phosphate => Coenzyme A + LPA(12:0/0:0); enzyme: Glycerol-3-phosphate O-acyltransferase (GPT2, SCT1); EC 2.3.1.15,2.3.1.42

References:
PMID 10515935, PMID 16916618, PMID 16267052, PMID 22345606, PMID 11544256, PMID 8196765, PMID 24374639, PMID 7608137, PMID 1332308, PMID 9169874, PMID 8972579, PMID 8203164, PMID 8408076, PMID 9169867